Transport in Lactiplantibacillus plantarum WCFS1
Subsystem of Lplant_v2_l2_v1 (snmendoz/Models), a genome-scale metabolic model of Lactiplantibacillus plantarum WCFS1. It holds 93 reactions and 89 genes.

reaction | equation | compartment | EC | gene rule | PMID
2MBALDt: 2 methylbutanal transport | 2_Methylbutanal [cytoplasm] <-> 2_Methylbutanal [extracellular] | several | - | - | -
2MBAt6: 2 methylbutanoic acid transport H symport | 2 methyl butanoic acid [cytoplasm] + H [cytoplasm] <-> 2 methyl butanoic acid [extracellular] + H [extracellular] | several | - | - | -
2MBTOHt: 2 methylbutanol transport | 2_methylbutanol [cytoplasm] <-> 2_methylbutanol [extracellular] | several | - | - | -
2MPPALt: 2 methylpropanal transport | 2_methylpropanal [cytoplasm] <-> 2_methylpropanal [extracellular] | several | - | - | -
2MPAt6: 2 methylpropanoic acid transport H symport | 2 methylpropanoic acid [cytoplasm] + H [cytoplasm] <-> 2 methylpropanoic acid [extracellular] + H [extracellular] | several | - | - | -
IBUTOHt: 2 methylpropanol transport | 2_methylpropanol [cytoplasm] <-> 2_methylpropanol [extracellular] | several | - | - | -
2hxict6: L 2 hydroxyisocaproate transport H symport | L 2 hydroxyisocaproate [cytoplasm] + H [cytoplasm] <-> L 2 hydroxyisocaproate [extracellular] + H [extracellular] | several | - | - | -
3MBALDt: 3 methylbutanal transport | 3_methylbutanal [cytoplasm] <-> 3_methylbutanal [extracellular] | several | - | - | -
3MBAt6: 3 methylbutanoic acid transport H symport | 3 methylbutanoic acid [cytoplasm] + H [cytoplasm] <-> 3 methylbutanoic acid [extracellular] + H [extracellular] | several | - | - | -
IAMOHt: 3 methylbutanol transport | 3_methylbutanol [cytoplasm] <-> 3_methylbutanol [extracellular] | several | - | - | -
ACALDt: acetaldehyde reversible transport | Acetaldehyde [extracellular] <-> Acetaldehyde [cytoplasm] | several | - | - | -
ACGALpts: N acetylgalactosamine PTS | N Acetyl D galactosamine [extracellular] + Phosphoenolpyruvate [cytoplasm] -> N acetylgalactosamine 6 phosphate [cytoplasm] + Pyruvate [cytoplasm] | several | - | (lp_2647 and lp_2648 and lp_2649 and lp_2650) and lp_1273 and lp_1274 | -
PYRt2: pyruvate reversible transport via proton symport | H [extracellular] + Pyruvate [extracellular] <-> H [cytoplasm] + Pyruvate [cytoplasm] | several | - | - | -
ACGApts: N Acetyl D glucosamine transport via PEPPyr PTS | N Acetyl D glucosamine [extracellular] + Phosphoenolpyruvate [cytoplasm] -> N Acetyl D glucosamine 6 phosphate [cytoplasm] + Pyruvate [cytoplasm] | several | - | (lp_2531 and lp_1273 and lp_1274) or (lp_2969 and lp_1273 and lp_1274) | -
ACTNdiff: R acetoin diffusion | R Acetoin [extracellular] <-> R Acetoin [cytoplasm] | several | - | - | -
ACt2r: acetate transport inout via proton symport | Acetate [extracellular] + H [extracellular] <-> Acetate [cytoplasm] + H [cytoplasm] | several | - | - | -
ADEt2: adenine transport via proton symport reversible | Adenine [extracellular] + H [extracellular] <-> Adenine [cytoplasm] + H [cytoplasm] | several | - | lp_3374 | -
AEPabc: 2 Aminoethyl phosphonate AEP transport via ABC system | 2 Aminoethyl phosphonate [extracellular] + ATP [cytoplasm] + H2O [cytoplasm] -> 2 Aminoethyl phosphonate [cytoplasm] + ADP [cytoplasm] + H [cytoplasm] + Phosphate [cytoplasm] | several | - | (lp_0714 and lp_0715 and lp_0713) or (lp_0714 and lp_0715 and lp_0712) | -
ALAt2r: L alanine transport inout via proton symport | L_Alanine [extracellular] + H [extracellular] <-> L_Alanine [cytoplasm] + H [cytoplasm] | several | - | - | -
ARAB_Lt: L arabinoase extracellular transport | L_Arabinose [extracellular] <-> L_Arabinose [cytoplasm] | several | - | lp_3557 | -
ARGt2r: L arginine transport in via proton symport | L_Arginine [extracellular] + H [extracellular] <-> L_Arginine [cytoplasm] + H [cytoplasm] | several | - | - | -
ASNt2r: L asparagine transport in via proton symport | L_Asparagine [extracellular] + H [extracellular] -> L_Asparagine [cytoplasm] + H [cytoplasm] | several | - | - | -
ASPt2r: L aspartate transport in via proton symport | L_Aspartate [extracellular] + H [extracellular] <-> L_Aspartate [cytoplasm] + H [cytoplasm] | several | - | - | -
BTDt_RR: R R butanediol transport inout via diffusion reversible | R R 2 3 Butanediol [cytoplasm] <-> R R 2 3 Butanediol [extracellular] | several | - | - | -
BTNt2i: Biotin uptake | Biotin [extracellular] + H [extracellular] -> Biotin [cytoplasm] + H [cytoplasm] | several | - | - | -
BZALt: benzaldehyde transport | Benzaldehyde [cytoplasm] <-> Benzaldehyde [extracellular] | several | - | - | -
CELBpts: cellobiose transport via PEPPyr PTS | cellobiose [extracellular] + Phosphoenolpyruvate [cytoplasm] -> 6 Phospho beta D glucosyl 1 4 D glucose [cytoplasm] + Pyruvate [cytoplasm] | several | - | (((lp_3008 and lp_3009 and lp_3010) or (lp_2780 and lp_2781)) and lp_1273 and lp_1274) or (lp_1273 and lp_1274) | -
CHLabc: choline transport via ABC system | ATP [cytoplasm] + Choline [extracellular] + H2O [cytoplasm] -> ADP [cytoplasm] + Choline [cytoplasm] + H [cytoplasm] + Phosphate [cytoplasm] | several | - | (lp_0367 and lp_0368) or (lp_1607 and lp_1608 and lp_1609 and lp_1610) | -
CITt2r: citrate transport inout via proton symport | Citrate [extracellular] + H [extracellular] <-> Citrate [cytoplasm] + H [cytoplasm] | several | - | lp_0594 | -
CO2t: CO2 transport out via diffusion | CO2 [extracellular] <-> CO2 [cytoplasm] | several | - | - | -
CSNt2: cytosine transport inout via proton symporter | Cytosine [extracellular] + H [extracellular] <-> Cytosine [cytoplasm] + H [cytoplasm] | several | - | lp_3374 | -
CYSt2r: L cysteine transport in via proton symport | L_Cysteine [extracellular] + H [extracellular] -> L_Cysteine [cytoplasm] + H [cytoplasm] | several | - | - | -
DHAt: Dihydroxyacetone transport via facilitated diffusion | Dihydroxyacetone [extracellular] <-> Dihydroxyacetone [cytoplasm] | several | - | lp_0171 | -
DIACTt: diacetyl diffusion | Diacetyl [cytoplasm] <-> Diacetyl [extracellular] | several | - | - | -
DRIBt2: deoxyribose transport in via proton symporter | Deoxyribose [extracellular] + H [extracellular] -> Deoxyribose [cytoplasm] + H [cytoplasm] | several | - | lp_0498 | -
ETOHt: ethanol transport inout via diffusion | Ethanol [extracellular] <-> Ethanol [cytoplasm] | several | - | - | -
FORt2: formate transport in via proton symport | Formate [extracellular] + H [extracellular] <-> Formate [cytoplasm] + H [cytoplasm] | several | - | - | -
FRUpts: D fructose transport via PEPPyr PTS | D_Fructose [extracellular] + Phosphoenolpyruvate [cytoplasm] -> D Fructose 1 phosphate [cytoplasm] + Pyruvate [cytoplasm] | several | - | lp_2097 and lp_1273 and lp_1274 | -
ABUTt2r: 4 aminobutyrate transport inout via proton symport | 4_Aminobutanoate [extracellular] + H [extracellular] <-> 4_Aminobutanoate [cytoplasm] + H [cytoplasm] | several | - | - | -
GLCNt2r: D gluconate transport via proton symport reversible | D_Gluconate [extracellular] + H [extracellular] <-> D_Gluconate [cytoplasm] + H [cytoplasm] | several | - | lp_1249 | -
GLCpts: D glucose transport via PEPPyr PTS | D_Glucose [extracellular] + Phosphoenolpyruvate [cytoplasm] -> D Glucose 6 phosphate [cytoplasm] + Pyruvate [cytoplasm] | several | - | (lp_2531 and lp_1273 and lp_1274) or ((lp_3520 and lp_3522) and lp_1273 and lp_1274) | -
GLNabc: L glutamine transport via ABC system | ATP [cytoplasm] + L_Glutamine [extracellular] + H2O [cytoplasm] -> ADP [cytoplasm] + L_Glutamine [cytoplasm] + H [cytoplasm] + Phosphate [cytoplasm] | several | 3.6.3.21 | (lp_0802 and lp_0803) or (lp_2312 and lp_2313 and lp_2314) or (lp_2110 and lp_2111) or (lp_0878 and lp_0881 and lp_0882 and lp_0883) | -
GLUt2r: L glutamate transport in via proton symport | L_Glutamate [extracellular] + H [extracellular] -> L_Glutamate [cytoplasm] + H [cytoplasm] | several | - | lp_2818 | -
GLYBabc: glycine betaine transport via ABC system | ATP [cytoplasm] + Glycine_betaine [extracellular] + H2O [cytoplasm] -> ADP [cytoplasm] + Glycine_betaine [cytoplasm] + H [cytoplasm] + Phosphate [cytoplasm] | several | - | (lp_0367 and lp_0368) or (lp_1607 and lp_1608 and lp_1609 and lp_1610) | -
GLYBt2r: betaine glycine betaine transport inout via proton symport | Glycine_betaine [extracellular] + H [extracellular] <-> Glycine_betaine [cytoplasm] + H [cytoplasm] | several | - | lp_3324 | -
GLYCLTt2r: glycolate transport via proton symport reversible | Glycolate [extracellular] + H [extracellular] <-> Glycolate [cytoplasm] + H [cytoplasm] | several | - | - | -
GLYCt: glycerol transport inout via diffusion reversible | Glycerol [cytoplasm] <-> Glycerol [extracellular] | several | - | - | -
GLYt2r: glycine transport inout via proton symport | Glycine [extracellular] + H [extracellular] <-> Glycine [cytoplasm] + H [cytoplasm] | several | - | - | -
GUAt2r: guanine transport in via proton symport | Guanine [extracellular] + H [extracellular] -> Guanine [cytoplasm] + H [cytoplasm] | several | - | lp_3374 or lp_0848 | -
H2Ot: H2O transport via diffusion | H2O [extracellular] <-> H2O [cytoplasm] | several | - | - | -
HISt2r: L histidine transport in via proton symport | H [extracellular] + L_Histidine [extracellular] -> H [cytoplasm] + L_Histidine [cytoplasm] | several | - | - | -
HPLACt6: hydroxyphenyl lactate transport H symport | R 3 4 Hydroxyphenyl lactate [cytoplasm] + H [cytoplasm] <-> R 3 4 Hydroxyphenyl lactate [extracellular] + H [extracellular] | several | - | - | -
HXANt2r: hypoxanthine transport in via proton symport | H [extracellular] + Hypoxanthine [extracellular] -> H [cytoplasm] + Hypoxanthine [cytoplasm] | several | - | lp_0848 | -
ILEt2r: L isoeucine transport inout via proton symport | H [extracellular] + L_Isoleucine [extracellular] <-> H [cytoplasm] + L_Isoleucine [cytoplasm] | several | - | lp_3185 or lp_0399 or lp_2213 or lp_3466 | -
INSt2: inosine transport in via proton symport reversible | H [extracellular] + Inosine [extracellular] <-> H [cytoplasm] + Inosine [cytoplasm] | several | - | - | -
LCTSt: lactose transport inout via proton symport | H [extracellular] + Lactose [extracellular] <-> H [cytoplasm] + Lactose [cytoplasm] | several | - | lp_3468 or lp_3486 | -
LEUt2r: L leucine transport inout via proton symport | H [extracellular] + L_Leucine [extracellular] <-> H [cytoplasm] + L_Leucine [cytoplasm] | several | - | lp_3185 or lp_0399 or lp_2213 or lp_3466 | -
MALTabc: maltose transport via ABC system | ATP [cytoplasm] + H2O [cytoplasm] + Maltose [extracellular] -> ADP [cytoplasm] + H [cytoplasm] + Maltose [cytoplasm] + Phosphate [cytoplasm] | several | 3.6.3.19 | (lp_0175 and lp_0176 and lp_0177 and lp_0178) or lp_0180 | -
MALt2r: malate symporter | H [extracellular] + L_Malate [extracellular] <-> H [cytoplasm] + L_Malate [cytoplasm] | several | - | lp_2829 or lp_1119 or lp_0594 | -
MANpts: D mannose transport via PEPPyr PTS | D_Mannose [extracellular] + Phosphoenolpyruvate [cytoplasm] -> D Mannose 6 phosphate [cytoplasm] + Pyruvate [cytoplasm] | several | - | ((lp_0576 and lp_0577 and lp_0586 and lp_0587) or (lp_0575 and lp_0576 and lp_0577)) and lp_1273 and lp_1274 | -
METHALt: Methional transport | Methional [cytoplasm] <-> Methional [extracellular] | several | - | - | -
METt2r: L methionine transport inout via proton symport | H [extracellular] + L_Methionine [extracellular] <-> H [cytoplasm] + L_Methionine [cytoplasm] | several | - | - | -
MNLpts: mannitol transport via PEPPyr PTS | D_Mannitol [extracellular] + Phosphoenolpyruvate [cytoplasm] -> D Mannitol 1 phosphate [cytoplasm] + Pyruvate [cytoplasm] | several | - | ((lp_0230 and lp_0232) and lp_1273 and lp_1274) or (lp_1273 and lp_1274) | -
MNabc: manganese transport via ABC system | ATP [cytoplasm] + H2O [cytoplasm] + Mn2 [extracellular] -> ADP [cytoplasm] + H [cytoplasm] + Mn2 [cytoplasm] + Phosphate [cytoplasm] | several | 3.6.3.35 | lp_1919 or lp_1097 or lp_1096 or lp_1095 | -
NACt: Nicotinic acid uptake | Nicotinate [extracellular] -> Nicotinate [cytoplasm] | several | - | - | -
NO2t3: nitrite transport out via proton antiport | H [extracellular] + Nitrite [cytoplasm] -> H [cytoplasm] + Nitrite [extracellular] | several | - | lp_1481 | -
NO3abc: nitrate transport via ABC system | ATP [cytoplasm] + H2O [cytoplasm] + Nitrate [extracellular] -> ADP [cytoplasm] + H [cytoplasm] + Nitrate [cytoplasm] + Phosphate [cytoplasm] | several | - | lp_2076 and lp_2077 | -
O2t: O2 transport in via diffusion | O2 [extracellular] <-> O2 [cytoplasm] | several | - | - | -
OROATP: Orotic acid transport inout via proton symporter | H [extracellular] + Orotate [extracellular] <-> H [cytoplasm] + Orotate [cytoplasm] | several | - | - | -
ABZtex: para aminobenzoic acid transport | 4_Aminobenzoate [extracellular] <-> 4_Aminobenzoate [cytoplasm] | several | - | - | -
PACALDt: phenylacetaldehyde transport | Phenylacetaldehyde [cytoplasm] <-> Phenylacetaldehyde [extracellular] | several | - | - | -
PDXt2: pyridoxin transport via proton symport | H [extracellular] + Pyridoxine [extracellular] -> H [cytoplasm] + Pyridoxine [cytoplasm] | several | - | - | -
PEAt: phenylethylalcohol transport | Phenylethyl_alcohol [cytoplasm] <-> Phenylethyl_alcohol [extracellular] | several | - | - | -
PHENt: Phenol transport | Phenol [cytoplasm] <-> Phenol [extracellular] | several | - | - | -
PHEt2r: L phenylalanine transport inout via proton symport | H [extracellular] + L_Phenylalanine [extracellular] <-> H [cytoplasm] + L_Phenylalanine [cytoplasm] | several | - | - | -
PIabc: phosphate transport via ABC system | ATP [cytoplasm] + H2O [cytoplasm] + Phosphate [extracellular] -> ADP [cytoplasm] + H [cytoplasm] + 2 Phosphate [cytoplasm] | several | 3.6.3.27 | lp_0733 and lp_0746 and lp_0747 and lp_0748 and lp_0749 and lp_0750 and lp_0751 | -
PIt2r: phosphate transport inout via proton symporter | H [extracellular] + Phosphate [extracellular] <-> H [cytoplasm] + Phosphate [cytoplasm] | several | - | - | -
PNTOt2: Pantothenate reversible transport via proton symport | H [extracellular] + R Pantothenate [extracellular] <-> H [cytoplasm] + R Pantothenate [cytoplasm] | several | - | - | -
PROt2r: L proline transport inout via proton symport | H [extracellular] + L_Proline [extracellular] <-> H [cytoplasm] + L_Proline [cytoplasm] | several | - | - | -
PYDAMt: pyridoxamine transport | H [extracellular] + Pyridoxamine [extracellular] <-> H [cytoplasm] + Pyridoxamine [cytoplasm] | several | - | - | -
RIBFLVt2: riboflavin transport in via proton symport | H [extracellular] + Riboflavin [extracellular] -> H [cytoplasm] + Riboflavin [cytoplasm] | several | - | - | -
RIBt2: ribose transport in via proton symporter | H [extracellular] + D_Ribose [extracellular] -> H [cytoplasm] + D_Ribose [cytoplasm] | several | - | lp_3658 | -
SO4NA1t: sulfate transport inout via sodium symport | Sodium [extracellular] + Sulfate [extracellular] <-> Sodium [cytoplasm] + Sulfate [cytoplasm] | several | - | lp_1385 | -
SUCCt2r: succinate transporter inout via proton symport | H [extracellular] + Succinate [extracellular] <-> H [cytoplasm] + Succinate [cytoplasm] | several | - | - | -
SUCpts: sucrose transport via PEPPyr PTS | Phosphoenolpyruvate [cytoplasm] + Sucrose [extracellular] -> Pyruvate [cytoplasm] + Sucrose 6 phosphate [cytoplasm] | several | - | ((lp_0185 or lp_3219) and lp_1273 and lp_1274) or ((lp_3520 and lp_3522) and lp_1273 and lp_1274) | -
THMDt2: thymidine transport in via proton symport | H [extracellular] + Thymidine [extracellular] -> H [cytoplasm] + Thymidine [cytoplasm] | several | - | lp_3204 | -
THRt2r: L threonine transport in via proton symport | H [extracellular] + L_Threonine [extracellular] -> H [cytoplasm] + L_Threonine [cytoplasm] | several | - | - | -
TREpts: trehalose transport via PEPPyr PTS | Phosphoenolpyruvate [cytoplasm] + Trehalose [extracellular] -> Pyruvate [cytoplasm] + alpha alpha Trehalose 6 phosphate [cytoplasm] | several | 2.7.1.69 | (lp_0264 and lp_0265) and lp_1273 and lp_1274 | -
TRPt2r: L tryptophan transport inout via proton symport | H [extracellular] + L_Tryptophan [extracellular] <-> H [cytoplasm] + L_Tryptophan [cytoplasm] | several | - | - | -
TYRt2r: L tyrosine transport inout via proton symport | H [extracellular] + L_Tyrosine [extracellular] <-> H [cytoplasm] + L_Tyrosine [cytoplasm] | several | - | - | -
URAt2: uracil transport in via proton symport | H [extracellular] + Uracil [extracellular] -> H [cytoplasm] + Uracil [cytoplasm] | several | - | lp_2371 | -
VALt2r: L valine transport inout via proton symport | H [extracellular] + L_Valine [extracellular] <-> H [cytoplasm] + L_Valine [cytoplasm] | several | - | lp_3185 or lp_0399 or lp_2213 or lp_3466 | -
XANt2: xanthine transport in via proton symport | H [extracellular] + Xanthine [extracellular] -> H [cytoplasm] + Xanthine [cytoplasm] | several | - | lp_2710 | -

Genes: lp_2647, lp_2648, lp_2649, lp_2650, lp_1273, lp_1274, lp_2531, lp_2969, lp_3374, lp_0714, lp_0715, lp_0713, lp_0712, lp_3557, lp_3008, lp_3009, lp_3010, lp_2780, lp_2781, lp_0367, lp_0368, lp_1607, lp_1608, lp_1609, lp_1610, lp_0594, lp_0171, lp_0498, lp_2097, lp_1249, lp_3520, lp_3522, lp_0802, lp_0803, lp_2312, lp_2313, lp_2314, lp_2110, lp_2111, lp_0878, lp_0881, lp_0882, lp_0883, lp_2818, lp_3324, lp_0848, lp_3185, lp_0399, lp_2213, lp_3466, lp_3468, lp_3486, lp_0175, lp_0176, lp_0177, lp_0178, lp_0180, lp_2829, lp_1119, lp_0576, lp_0577, lp_0586, lp_0587, lp_0575, lp_0230, lp_0232, lp_1919, lp_1097, lp_1096, lp_1095, lp_1481, lp_2076, lp_2077, lp_0733, lp_0746, lp_0747, lp_0748, lp_0749, lp_0750, lp_0751, lp_3658, lp_1385, lp_0185, lp_3219, lp_3204, lp_0264, lp_0265, lp_2371, lp_2710